# Cardiolipin Biosynthesis CL(14:0/18:1(9Z)/18:3(6Z,9Z,12Z)/20:5(5Z,8Z,11Z,14Z,17Z)) (SMP0083106, PW084124)

Organism: Caenorhabditis elegans
Category: Metabolic

## Summary
Cardiolipin (CL) is an important component of the inner mitochondrial membrane where it constitutes about 20% of the total lipid composition. It is essential for the optimal function of numerous enzymes that are involved in mitochondrial energy metabolism (Wikipedia). Cardiolipin biosynthesis occurs mainly in the mitochondria, but there also exists an alternative synthesis route for CDP-diacylglycerol that takes place in the endoplasmic reticulum. This second route may supplement this pathway. All membrane-localized enzymes are coloured dark green in the image. First, dihydroxyacetone phosphate (or glycerone phosphate) from glycolysis is used by the cytosolic enzyme glycerol-3-phosphate dehydrogenase [NAD(+)] to synthesize sn-glycerol 3-phosphate. Second, the mitochondrial outer membrane enzyme glycerol-3-phosphate acyltransferase esterifies an acyl-group to the sn-1 position of sn-glycerol 3-phosphate to form 1-acyl-sn-glycerol 3-phosphate (lysophosphatidic acid or LPA). Third, the enzyme 1-acyl-sn-glycerol-3-phosphate acyltransferase converts LPA into phosphatidic acid (PA or 1,2-diacyl-sn-glycerol 3-phosphate) by esterifying an acyl-group to the sn-2 position of the glycerol backbone. PA is then transferred to the inner mitochondrial membrane to continue cardiolipin synthesis. Fourth, magnesium-dependent phosphatidate cytidylyltransferase catalyzes the conversion of PA into CDP-diacylglycerol. Fifth, CDP-diacylglycerol--glycerol-3-phosphate 3-phosphatidyltransferase synthesizes phosphatidylglycerophosphate (PGP). Sixth, phosphatidylglycerophosphatase and protein-tyrosine phosphatase dephosphorylates PGP to form phosphatidylglycerol (PG). Last, cardiolipin synthase catalyzes the synthesis of cardiolipin by transferring a phosphatidyl group from a second CDP-diacylglycerol to PG.

## Reactions
1. NADH + Dihydroxyacetone phosphate + Hydrogen Ion => NAD + Glycerol 3-phosphate; enzyme: Glycerol-3-phosphate dehydrogenase [NAD(+)], cytoplasmic (gpdh-2)
2. Tetradecanoyl-CoA + Glycerol 3-phosphate => Coenzyme A + LPA(14:0/0:0); enzyme: Probable glycerol-3-phosphate acyltransferase, mitochondrial (acl-6)
3. Oleoyl-CoA + LPA(14:0/0:0) => Coenzyme A + PA(14:0/18:1(9Z)); enzyme: Putative 1-acyl-sn-glycerol-3-phosphate acyltransferase acl-1 (acl-1)
4. Transport: PA(14:0/18:1(9Z)) [Mitochondrial Outer Membrane] => PA(14:0/18:1(9Z)) [Mitochondrial Inner Membrane]
5. Cytidine triphosphate + PA(14:0/18:1(9Z)) => CDP-DG(14:0/18:1(9Z)) + Pyrophosphate; enzyme: Phosphatidate cytidylyltransferase (cdgs-1); EC 2.7.7.41
6. CDP-DG(14:0/18:1(9Z)) + Glycerol 3-phosphate => Cytidine monophosphate + PGP(14:0/18:1(9Z)); enzyme: CDP-diacylglycerol--glycerol-3-phosphate 3-phosphatidyltransferase (pgs-1); EC 2.7.8.5
7. Water + PGP(14:0/18:1(9Z)) => PG(14:0/18:1(9Z)) + Phosphate; enzyme: Uncharacterized protein (F13D11.3)
8. PG(14:0/18:1(9Z)) + CDP-DG(18:3(6Z,9Z,12Z)/20:5(5Z,8Z,11Z,14Z,17Z)) => Cytidine monophosphate + CL(14:0/18:1(9Z)/18:3(6Z,9Z,12Z)/20:5(5Z,8Z,11Z,14Z,17Z)); enzyme: Probable cardiolipin synthase (CMP-forming) (crls-1)

## Linked pathways
Glycolysis via Dihydroxyacetone phosphate

## Proteins
Probable glycerol-3-phosphate dehydrogenase 2 (gpdh-2, P34517); Probable cardiolipin synthase (CMP-forming) (crls-1, O01916); Uncharacterized protein (F13D11.3, Q19388); CDP-diacylglycerol--glycerol-3-phosphate 3-phosphatidyltransferase (pgs-1, Q9BL79); Phosphatidate cytidylyltransferase (cdgs-1, P53439); Putative 1-acyl-sn-glycerol-3-phosphate acyltransferase acl-1 (acl-1, Q93841); Probable glycerol-3-phosphate acyltransferase, mitochondrial (acl-6, Q22949)

## Metabolites
CDP-DG(14:0/18:1(9Z)); CDP-DG(18:3(6Z,9Z,12Z)/20:5(5Z,8Z,11Z,14Z,17Z)); CL(14:0/18:1(9Z)/18:3(6Z,9Z,12Z)/20:5(5Z,8Z,11Z,14Z,17Z)); Coenzyme A; Cytidine monophosphate; Cytidine triphosphate; Dihydroxyacetone phosphate; Glycerol 3-phosphate; Hydrogen Ion; LPA(14:0/0:0); NAD; NADH; Oleoyl-CoA; PA(14:0/18:1(9Z)); PG(14:0/18:1(9Z)); PGP(14:0/18:1(9Z)); Phosphate; Pyrophosphate; Tetradecanoyl-CoA; Water